Cardiolipin Biosynthesis CL(12:0/16:0/i-24:0/i-24:0) (SMP0265264)

Organism: Mus musculus
Category: Metabolite Pathway / Metabolic

Summary:
Cardiolipin (CL) is an important component of the inner mitochondrial membrane where it constitutes about 20% of the total lipid composition. It is essential for the optimal function of numerous enzymes that are involved in mitochondrial energy metabolism (Wikipedia). Cardiolipin biosynthesis occurs mainly in the mitochondria, but there also exists an alternative synthesis route for CDP-diacylglycerol that takes place in the endoplasmic reticulum. This second route may supplement this pathway. All membrane-localized enzymes are coloured dark green in the image. First, dihydroxyacetone phosphate (or glycerone phosphate) from glycolysis is used by the cytosolic enzyme glycerol-3-phosphate dehydrogenase [NAD(+)] to synthesize sn-glycerol 3-phosphate. Second, the mitochondrial outer membrane enzyme glycerol-3-phosphate acyltransferase esterifies an acyl-group to the sn-1 position of sn-glycerol 3-phosphate to form 1-acyl-sn-glycerol 3-phosphate (lysophosphatidic acid or LPA). Third, the enzyme 1-acyl-sn-glycerol-3-phosphate acyltransferase converts LPA into phosphatidic acid (PA or 1,2-diacyl-sn-glycerol 3-phosphate) by esterifying an acyl-group to the sn-2 position of the glycerol backbone. PA is then transferred to the inner mitochondrial membrane to continue cardiolipin synthesis. Fourth, magnesium-dependent phosphatidate cytidylyltransferase catalyzes the conversion of PA into CDP-diacylglycerol. Fifth, CDP-diacylglycerol--glycerol-3-phosphate 3-phosphatidyltransferase synthesizes phosphatidylglycerophosphate (PGP). Sixth, phosphatidylglycerophosphatase and protein-tyrosine phosphatase dephosphorylates PGP to form phosphatidylglycerol (PG). Last, cardiolipin synthase catalyzes the synthesis of cardiolipin by transferring a phosphatidyl group from a second CDP-diacylglycerol to PG. It requires a divalent metal cation cofactor.

References:
PMID 3027100, PMID 3755721, PMID 3015943, PMID 1721057, PMID 16682971, PMID 16141072